One subsystem of Escherichia coli str. K-12 substr. MG1655 (CorbanSwain/20.420-PS7), a genome-scale metabolic model of Escherichia coli: 6 reactions and 17 genes.
The model file names no subsystems; reactions are grouped by the subsystem or pathway that their identifiers have in BiGG, VMH, KEGG or MetaCyc, so a group may be only a fragment of its pathway.

reaction | equation | compartment | EC | gene rule | PMID
Acetate kinase | Acetate + ATP <=> Acetyl phosphate + ADP | cytosol | 2.7.2.1, 2.7.2.15 | ackA or tdcD or purT | -
Phosphotransacetylase | Acetyl-CoA + Phosphate <=> Acetyl phosphate + CoA | cytosol | 2.3.1.8 | pta or eutD | -
Alcohol dehydrogenase (ethanol) | Ethanol + NAD+ <=> Acetaldehyde + H+ + NADH | cytosol | 1.1.1.1, 1.1.1.71 | adhP or frmA or adhE | -
Acetaldehyde dehydrogenase (acetylating) | Acetaldehyde + CoA + NAD+ <=> Acetyl-CoA + H+ + NADH | cytosol | 1.2.1.10 | mhpF or adhE | -
D-lactate dehydrogenase | D-Lactate + NAD+ <=> H+ + NADH + Pyruvate | cytosol | 1.1.1.28 | dld or ldhA | -
Pyruvate formate lyase | CoA + Pyruvate => Acetyl-CoA + Formate | cytosol | 2.3.1.54 | (pflA and tdcE) or (pflB and pflA and grcA) or (pflA and pflB) or (pflD and pflC) | -

Subsystem: Pyruvate metabolism